A KEGG organism pathway
Organism: Sulfitobacter sp. D7 (Prokaryotes > Bacteria > Alphaproteobacteria > Sulfitobacter)
The steps and any description are KEGG's general ones. This genome's genes are matched to them by orthology.

Reaction sequence 1
(1) L-Aspartate => 4-Phospho-L-aspartate. ATP + L-Aspartate <=> ADP + 4-Phospho-L-aspartate (R00480, EC 2.7.2.4). Catalysed by aspartate kinase: B5M07_12925, B5M07_16470.
(2) 4-Phospho-L-aspartate => L-Aspartate 4-semialdehyde. L-Aspartate 4-semialdehyde + Orthophosphate + NADP+ <=> 4-Phospho-L-aspartate + NADPH + H+ (R02291, EC 1.2.1.11). Catalysed by aspartate-semialdehyde dehydrogenase: B5M07_01855.
(3) L-Aspartate 4-semialdehyde => L-2,4-Diaminobutanoate. L-Glutamate + L-Aspartate 4-semialdehyde <=> 2-Oxoglutarate + L-2,4-Diaminobutanoate (R06977, EC 2.6.1.76). Catalysed by diaminobutyrate-2-oxoglutarate transaminase: B5M07_16460; L-2,4-diaminobutyrate transaminase: B5M07_16320.
(4) L-2,4-Diaminobutanoate => N(gamma)-Acetyldiaminobutyrate. L-2,4-Diaminobutanoate + Acetyl-CoA <=> N(gamma)-Acetyldiaminobutyrate + CoA (R06978, EC 2.3.1.178). Catalysed by L-2,4-diaminobutyric acid acetyltransferase: B5M07_16455.
(5) N(gamma)-Acetyldiaminobutyrate => Ectoine. N(gamma)-Acetyldiaminobutyrate <=> H2O + Ectoine (R06979, EC 4.2.1.108). Catalysed by L-ectoine synthase: B5M07_16465.

Reaction sequence 2
(1) Ectoine => N(alpha)-Acetyl-L-2,4-diaminobutyrate. Ectoine + H2O <=> N(alpha)-Acetyl-L-2,4-diaminobutyrate (R09800, EC 3.5.4.44). Catalysed by ectoine hydrolase: B5M07_16365.
(2) N(alpha)-Acetyl-L-2,4-diaminobutyrate => L-2,4-Diaminobutanoate. N(alpha)-Acetyl-L-2,4-diaminobutyrate + H2O <=> L-2,4-Diaminobutanoate + Acetate (R09801, EC 3.5.1.125). Catalysed by N2-acetyl-L-2,4-diaminobutanoate deacetylase: B5M07_16370.
(3) L-2,4-Diaminobutanoate => L-Aspartate 4-semialdehyde. Reaction R06977 (B5M07_16460, B5M07_16320), as in step 3 of reaction sequence 1.
(4) L-Aspartate 4-semialdehyde => L-Aspartate. L-Aspartate 4-semialdehyde + NAD+ + H2O <=> L-Aspartate + NADH + H+ (R09805, EC 1.2.1.-). Catalysed by aspartate-semialdehyde dehydrogenase: B5M07_16325.

Reaction sequence 3
(1) 3-Phospho-D-glycerate <=> 3-Phosphonooxypyruvate. 3-Phospho-D-glycerate + NAD+ <=> 3-Phosphonooxypyruvate + NADH + H+ (R01513, EC 1.1.1.95). Catalysed by D-3-phosphoglycerate dehydrogenase / 2-oxoglutarate reductase: B5M07_08435, B5M07_16495.
(2) 3-Phosphonooxypyruvate <=> O-Phospho-L-serine. O-Phospho-L-serine + 2-Oxoglutarate <=> 3-Phosphonooxypyruvate + L-Glutamate (R04173, EC 2.6.1.52). Catalysed by phosphoserine aminotransferase: B5M07_16490.
(3) O-Phospho-L-serine => L-Serine. O-Phospho-L-serine + H2O <=> L-Serine + Orthophosphate (R00582, EC 3.1.3.3). Catalysed by phosphoserine phosphatase: B5M07_16485.

Reaction sequence 4
(1) Choline => Betaine aldehyde. Choline + Acceptor <=> Betaine aldehyde + Reduced acceptor (R01025, EC 1.1.99.1). Catalysed by choline dehydrogenase: B5M07_12490.
(2) Betaine aldehyde => Betaine. Betaine aldehyde + NAD+ + H2O <=> Betaine + NADH + 2 H+ (R02565, EC 1.2.1.8). Catalysed by betaine-aldehyde dehydrogenase: B5M07_12495. Alternatively: Betaine aldehyde + NADP+ + H2O <=> Betaine + NADPH + 2 H+ (R02566, EC 1.2.1.8). Catalysed by betaine-aldehyde dehydrogenase: B5M07_12495.

Reaction sequence 5
(1) Glycine + Lipoylprotein <=> [Protein]-S8-aminomethyldihydrolipoyllysine + CO2 (R03425, EC 1.4.4.2). Catalysed by glycine cleavage system P protein (glycine dehydrogenase): B5M07_02995.
(2) [Protein]-S8-aminomethyldihydrolipoyllysine + Tetrahydrofolate <=> Dihydrolipoylprotein + 5,10-Methylenetetrahydrofolate + Ammonia (R04125, EC 2.1.2.10). Catalysed by glycine cleavage system T protein (aminomethyltransferase): gcvT (B5M07_02985).
(3) Dihydrolipoylprotein => Lipoylprotein. Dihydrolipoylprotein + NAD+ <=> Lipoylprotein + NADH + H+ (R03815, EC 1.8.1.4). Catalysed by dihydrolipoyl dehydrogenase: B5M07_04910, B5M07_07905.
(4) From the substrate of step 2: Glycine + Tetrahydrofolate => Ammonia + 5,10-Methylenetetrahydrofolate. Glycine + Tetrahydrofolate + NAD+ <=> 5,10-Methylenetetrahydrofolate + Ammonia + CO2 + NADH + H+ (R01221, EC 1.4.1.27). Catalysed by glycine cleavage system P protein (glycine dehydrogenase): B5M07_02995; dihydrolipoyl dehydrogenase: B5M07_04910, B5M07_07905; glycine cleavage system T protein (aminomethyltransferase): gcvT; glycine cleavage system H protein: B5M07_02990.

Reaction sequence 6 (genes listed for only part of it)
(1) L-Aspartate => 4-Phospho-L-aspartate. Reaction R00480 (B5M07_12925, B5M07_16470), as in step 1 of reaction sequence 1.
(2) 4-Phospho-L-aspartate => L-Aspartate 4-semialdehyde. Reaction R02291 (B5M07_01855), as in step 2 of reaction sequence 1.
(3) L-Aspartate 4-semialdehyde <=> L-Homoserine. L-Homoserine + NAD+ <=> L-Aspartate 4-semialdehyde + NADH + H+ (R01773, EC 1.1.1.3). Catalysed by homoserine dehydrogenase: B5M07_11680. Alternatively: L-Homoserine + NADP+ <=> L-Aspartate 4-semialdehyde + NADPH + H+ (R01775, EC 1.1.1.3). Catalysed by homoserine dehydrogenase: B5M07_11680.
(4) L-Homoserine => O-Phospho-L-homoserine. Reaction R01771. No gene is listed for this step.
(5) O-Phospho-L-homoserine => L-Threonine. O-Phospho-L-homoserine + H2O <=> L-Threonine + Orthophosphate (R01466, EC 4.2.3.1). Catalysed by threonine synthase: B5M07_13005.

Reaction sequence 7 (genes listed for only part of it)
(1) Betaine => N,N-Dimethylglycine. Reaction R13016. No gene is listed for this step.
(2) N,N-Dimethylglycine => Sarcosine. N,N-Dimethylglycine + Tetrahydrofolate + Electron-transferring flavoprotein <=> Sarcosine + 5,10-Methylenetetrahydrofolate + Reduced electron-transferring flavoprotein (R01565, EC 1.5.8.4). Catalysed by dimethylglycine dehydrogenase: B5M07_03755, B5M07_09395, B5M07_10375.
(3) Sarcosine => Glycine. Sarcosine + H2O + Oxygen <=> Glycine + Formaldehyde + Hydrogen peroxide (R00610, EC 1.5.3.1). Catalysed by sarcosine oxidase, subunit alpha: B5M07_06890; sarcosine oxidase, subunit beta: B5M07_06875; sarcosine oxidase, subunit delta: B5M07_06885; sarcosine oxidase, subunit gamma: B5M07_06895. Alternatively: Sarcosine + Tetrahydrofolate + Oxygen <=> Glycine + 5,10-Methylenetetrahydrofolate + Hydrogen peroxide (R12967, EC 1.5.3.24). Catalysed by sarcosine oxidase, subunit alpha: B5M07_06890; sarcosine oxidase, subunit beta: B5M07_06875; sarcosine oxidase, subunit delta: B5M07_06885; sarcosine oxidase, subunit gamma: B5M07_06895.
(4) Glycine <=> L-Serine. 5,10-Methylenetetrahydrofolate + Glycine + H2O <=> Tetrahydrofolate + L-Serine (R00945, EC 2.1.2.1). Catalysed by glycine hydroxymethyltransferase: glyA (B5M07_13530).
(5) L-Serine => Pyruvate. L-Serine <=> Pyruvate + Ammonia (R00220, EC 4.3.1.17, 4.3.1.19). Catalysed by L-serine dehydratase: B5M07_11660; threonine dehydratase: B5M07_00405, B5M07_02245, B5M07_05560, B5M07_17255.

Further reactions
* 5-Hydroxyectoine <=> (2S,3S)-2-Acetamido-3-hydroxy-4-aminobutyrate. 5-Hydroxyectoine + H2O <=> (2S,3S)-2-Acetamido-3-hydroxy-4-aminobutyrate (R13638, EC 3.5.4.44). Catalysed by ectoine hydrolase: B5M07_16365.
* (2S,3S)-2-Acetamido-3-hydroxy-4-aminobutyrate => 4-Amino-L-allothreonine. (2S,3S)-2-Acetamido-3-hydroxy-4-aminobutyrate + H2O <=> 4-Amino-L-allothreonine + Acetate (R13639, EC 3.5.1.125). Catalysed by N2-acetyl-L-2,4-diaminobutanoate deacetylase: B5M07_16370.
* L-Threonine <=> Glycine. L-Threonine <=> Glycine + Acetaldehyde (R00751, EC 4.1.2.48). Catalysed by threonine aldolase: B5M07_13755.
* Glycine <=> L-2-Amino-3-oxobutanoic acid. Acetyl-CoA + Glycine <=> CoA + L-2-Amino-3-oxobutanoic acid (R00371, EC 2.3.1.29). Catalysed by glycine C-acetyltransferase: B5M07_16510.
* Aminoacetone => Methylglyoxal. Aminoacetone + H2O + Oxygen <=> Methylglyoxal + Ammonia + Hydrogen peroxide (R02529, EC 1.4.3.21). Catalysed by primary-amine oxidase: B5M07_12845.
* Glycine <=> Glyoxylate. Glycine + 2-Oxoglutarate <=> Glyoxylate + L-Glutamate (R00372, EC 2.6.1.44). Catalysed by alanine-glyoxylate transaminase / serine-glyoxylate transaminase / serine-pyruvate transaminase: B5M07_06150.
* Glycine => 5-Aminolevulinate. Succinyl-CoA + Glycine <=> 5-Aminolevulinate + CoA + CO2 (R00830, EC 2.3.1.37). Catalysed by 5-aminolevulinate synthase: B5M07_10645.
* Glycine <=> L-Allothreonine. L-Allothreonine <=> Glycine + Acetaldehyde (R06171, EC 4.1.2.48). Catalysed by threonine aldolase: B5M07_13755.
* L-Threonine => 2-Oxobutanoate. L-Threonine <=> 2-Oxobutanoate + Ammonia (R00996, EC 4.3.1.19). Catalysed by threonine dehydratase: B5M07_00405, B5M07_02245, B5M07_05560, B5M07_17255.
* L-Threonine => L-2-Amino-3-oxobutanoic acid. L-Threonine + NAD+ <=> L-2-Amino-3-oxobutanoic acid + NADH + H+ (R01465, EC 1.1.1.103). Catalysed by threonine 3-dehydrogenase: B5M07_16505.
* L-Serine <=> Hydroxypyruvate. L-Serine + Pyruvate <=> Hydroxypyruvate + L-Alanine (R00585, EC 2.6.1.51). Catalysed by alanine-glyoxylate transaminase / serine-glyoxylate transaminase / serine-pyruvate transaminase: B5M07_06150.
* L-Serine <=> Glycine. L-Serine + Glyoxylate <=> Hydroxypyruvate + Glycine (R00588, EC 2.6.1.45). Catalysed by alanine-glyoxylate transaminase / serine-glyoxylate transaminase / serine-pyruvate transaminase: B5M07_06150.
* L-Serine => Phosphatidylserine. CDP-diacylglycerol + L-Serine <=> CMP + Phosphatidylserine (R01800, EC 2.7.8.8). Catalysed by CDP-diacylglycerol---serine O-phosphatidyltransferase: B5M07_05620.
* L-Serine => L-Tryptophan. L-Serine + Indoleglycerol phosphate <=> L-Tryptophan + D-Glyceraldehyde 3-phosphate + H2O (R02722, EC 4.2.1.20). Catalysed by tryptophan synthase alpha chain: B5M07_05235; tryptophan synthase beta chain: B5M07_05175.
* D-Glycerate <=> Hydroxypyruvate. D-Glycerate + NAD+ <=> Hydroxypyruvate + NADH + H+ (R01388, EC 1.1.1.81). Catalysed by glyoxylate/hydroxypyruvate reductase: B5M07_02905.
* D-Glycerate <=> Hydroxypyruvate. D-Glycerate + NADP+ <=> Hydroxypyruvate + NADPH + H+ (R01392, EC 1.1.1.79, 1.1.1.81). Catalysed by glyoxylate/hydroxypyruvate reductase: B5M07_02905.
* D-Glycerate => 2-Phospho-D-glycerate. D-Glycerate + ATP <=> 2-Phospho-D-glycerate + ADP (R08572, EC 2.7.1.165). Catalysed by glycerate 2-kinase: B5M07_05540.
* 2-Phospho-D-glycerate <=> 3-Phospho-D-glycerate (R01518, EC 5.4.2.12). Catalysed by 2,3-bisphosphoglycerate-independent phosphoglycerate mutase: B5M07_15990.

The pathway described above: Glycine, serine and threonine metabolism - Sulfitobacter sp. D7
KEGG pathway suld00260
Class: Metabolism > Amino acid metabolism

Serine is derived from 3-phospho-D-glycerate, an intermediate of glycolysis, and glycine is derived from serine. Threonine is an essential amino acid, which animals cannot synthesize. In bacteria and plants, threonine is derived from aspartate.

Modules complete in this genome
* Serine biosynthesis, glycerate-3P => serine (M00020)
* Ectoine biosynthesis, aspartate => ectoine (M00033)
* Betaine biosynthesis, choline => betaine (M00555)
* Glycine cleavage system (M00621)
* Ectoine degradation, ectoine => aspartate (M00919)
